# Metabolic pathways - Elaeis guineensis (African oil palm) (part 1 of 13)
KEGG pathway egu01100
Organism: Elaeis guineensis (African oil palm) (Eukaryotes > Plants > Monocots > Palm family)
The steps and any description are KEGG's general ones. This genome's genes are matched to them by orthology.
Class: Pathway map

Fatty acid biosynthesis, elongation (module M00083, complete in this genome):
(1) Acetyl-[acyl-carrier protein] + Malonyl-[acyl-carrier protein] <=> Acetoacetyl-[acp]. Acetyl-[acyl-carrier protein] + Malonyl-[acyl-carrier protein] <=> Acetoacetyl-[acp] + CO2 + Acyl-carrier protein (R04355, EC 2.3.1.179). Catalysed by 3-oxoacyl-[acyl-carrier-protein] synthase II: 105040922, 105042027, 105042029, 105050521, 105053055, 105053059, 105056688, 105058598.
(2) Acetoacetyl-[acp] <=> (3R)-3-Hydroxybutanoyl-[acyl-carrier protein]. (3R)-3-Hydroxybutanoyl-[acyl-carrier protein] + NADP+ <=> Acetoacetyl-[acp] + NADPH + H+ (R04533, EC 1.1.1.100). Catalysed by 3-oxoacyl-[acyl-carrier protein] reductase: 105034507, 105035074, 105035520, 105038672, 105042279, 105042280, 105051367, 105057927, 105058779, 140851662.
(3) (3R)-3-Hydroxybutanoyl-[acyl-carrier protein] <=> But-2-enoyl-[acyl-carrier protein]. (3R)-3-Hydroxybutanoyl-[acyl-carrier protein] <=> But-2-enoyl-[acyl-carrier protein] + H2O (R04428, EC 4.2.1.59). Catalysed by 3-hydroxyacyl-[acyl-carrier-protein] dehydratase: 105038379, 105051936.
(4) But-2-enoyl-[acyl-carrier protein] <=> Butyryl-[acp]. Butyryl-[acp] + NAD+ <=> But-2-enoyl-[acyl-carrier protein] + NADH + H+ (R04429, EC 1.3.1.9). Catalysed by enoyl-[acyl-carrier protein] reductase I: 105050202, 105061231. Alternatively: Butyryl-[acp] + NADP+ <=> But-2-enoyl-[acyl-carrier protein] + NADPH + H+ (R04430, EC 1.3.1.10, 1.3.1.-). Catalysed by enoyl-[acyl-carrier protein] reductase I: 105050202, 105061231; mitochondrial enoyl-[acyl-carrier protein] reductase / trans-2-enoyl-CoA reductase: 105045788.
(5) Butyryl-[acp] + Malonyl-[acyl-carrier protein] <=> 3-Oxohexanoyl-[acp]. Butyryl-[acp] + Malonyl-[acyl-carrier protein] <=> 3-Oxohexanoyl-[acp] + CO2 + Acyl-carrier protein (R04952, EC 2.3.1.179). Catalysed by 3-oxoacyl-[acyl-carrier-protein] synthase II: 105040922, 105042027, 105042029, 105050521, 105053055, 105053059, 105056688, 105058598.
(6) 3-Oxohexanoyl-[acp] <=> (3R)-3-Hydroxyhexanoyl-[acyl-carrier protein]. (3R)-3-Hydroxyhexanoyl-[acyl-carrier protein] + NADP+ <=> 3-Oxohexanoyl-[acp] + NADPH + H+ (R04953, EC 1.1.1.100). Catalysed by 3-oxoacyl-[acyl-carrier protein] reductase: 105034507, 105035074, 105035520, 105038672, 105042279, 105042280, 105051367, 105057927, 105058779, 140851662.
(7) (3R)-3-Hydroxyhexanoyl-[acyl-carrier protein] <=> trans-Hex-2-enoyl-[acp]. (3R)-3-Hydroxyhexanoyl-[acyl-carrier protein] <=> trans-Hex-2-enoyl-[acp] + H2O (R04954, EC 4.2.1.59). Catalysed by 3-hydroxyacyl-[acyl-carrier-protein] dehydratase: 105038379, 105051936.
(8) trans-Hex-2-enoyl-[acp] <=> Hexanoyl-[acp]. Hexanoyl-[acp] + NAD+ <=> trans-Hex-2-enoyl-[acp] + NADH + H+ (R04955, EC 1.3.1.9). Catalysed by enoyl-[acyl-carrier protein] reductase I: 105050202, 105061231. Alternatively: Hexanoyl-[acp] + NADP+ <=> trans-Hex-2-enoyl-[acp] + NADPH + H+ (R04956, EC 1.3.1.10, 1.3.1.-). Catalysed by enoyl-[acyl-carrier protein] reductase I: 105050202, 105061231; mitochondrial enoyl-[acyl-carrier protein] reductase / trans-2-enoyl-CoA reductase: 105045788.
(9) Hexanoyl-[acp] + Malonyl-[acyl-carrier protein] <=> 3-Oxooctanoyl-[acp]. Hexanoyl-[acp] + Malonyl-[acyl-carrier protein] <=> 3-Oxooctanoyl-[acp] + CO2 + Acyl-carrier protein (R04957, EC 2.3.1.179). Catalysed by 3-oxoacyl-[acyl-carrier-protein] synthase II: 105040922, 105042027, 105042029, 105050521, 105053055, 105053059, 105056688, 105058598.
(10) 3-Oxooctanoyl-[acp] <=> (3R)-3-Hydroxyoctanoyl-[acyl-carrier protein]. (3R)-3-Hydroxyoctanoyl-[acyl-carrier protein] + NADP+ <=> 3-Oxooctanoyl-[acp] + NADPH + H+ (R04536, EC 1.1.1.100). Catalysed by 3-oxoacyl-[acyl-carrier protein] reductase: 105034507, 105035074, 105035520, 105038672, 105042279, 105042280, 105051367, 105057927, 105058779, 140851662.
(11) (3R)-3-Hydroxyoctanoyl-[acyl-carrier protein] <=> trans-Oct-2-enoyl-[acp]. (3R)-3-Hydroxyoctanoyl-[acyl-carrier protein] <=> trans-Oct-2-enoyl-[acp] + H2O (R04537, EC 4.2.1.59). Catalysed by 3-hydroxyacyl-[acyl-carrier-protein] dehydratase: 105038379, 105051936.
(12) trans-Oct-2-enoyl-[acp] <=> Octanoyl-[acp]. Octanoyl-[acp] + NAD+ <=> trans-Oct-2-enoyl-[acp] + NADH + H+ (R04958, EC 1.3.1.9). Catalysed by enoyl-[acyl-carrier protein] reductase I: 105050202, 105061231. Alternatively: Octanoyl-[acp] + NADP+ <=> trans-Oct-2-enoyl-[acp] + NADPH + H+ (R04959, EC 1.3.1.10, 1.3.1.-). Catalysed by enoyl-[acyl-carrier protein] reductase I: 105050202, 105061231; mitochondrial enoyl-[acyl-carrier protein] reductase / trans-2-enoyl-CoA reductase: 105045788.
(13) Octanoyl-[acp] + Malonyl-[acyl-carrier protein] <=> 3-Oxodecanoyl-[acp]. Octanoyl-[acp] + Malonyl-[acyl-carrier protein] <=> 3-Oxodecanoyl-[acp] + CO2 + Acyl-carrier protein (R04960, EC 2.3.1.179). Catalysed by 3-oxoacyl-[acyl-carrier-protein] synthase II: 105040922, 105042027, 105042029, 105050521, 105053055, 105053059, 105056688, 105058598.
(14) 3-Oxodecanoyl-[acp] <=> (3R)-3-Hydroxydecanoyl-[acyl-carrier protein]. (3R)-3-Hydroxydecanoyl-[acyl-carrier protein] + NADP+ <=> 3-Oxodecanoyl-[acp] + NADPH (R04534, EC 1.1.1.100). Catalysed by 3-oxoacyl-[acyl-carrier protein] reductase: 105034507, 105035074, 105035520, 105038672, 105042279, 105042280, 105051367, 105057927, 105058779, 140851662.
(15) (3R)-3-Hydroxydecanoyl-[acyl-carrier protein] <=> trans-Dec-2-enoyl-[acp]. (3R)-3-Hydroxydecanoyl-[acyl-carrier protein] <=> trans-Dec-2-enoyl-[acp] + H2O (R04535, EC 4.2.1.59). Catalysed by 3-hydroxyacyl-[acyl-carrier-protein] dehydratase: 105038379, 105051936.
(16) trans-Dec-2-enoyl-[acp] <=> Decanoyl-[acp]. Decanoyl-[acp] + NAD+ <=> trans-Dec-2-enoyl-[acp] + NADH + H+ (R04961, EC 1.3.1.9). Catalysed by enoyl-[acyl-carrier protein] reductase I: 105050202, 105061231. Alternatively: Decanoyl-[acp] + NADP+ <=> trans-Dec-2-enoyl-[acp] + NADPH + H+ (R04962, EC 1.3.1.10, 1.3.1.-). Catalysed by enoyl-[acyl-carrier protein] reductase I: 105050202, 105061231; mitochondrial enoyl-[acyl-carrier protein] reductase / trans-2-enoyl-CoA reductase: 105045788.
(17) Decanoyl-[acp] + Malonyl-[acyl-carrier protein] <=> 3-Oxododecanoyl-[acp]. Decanoyl-[acp] + Malonyl-[acyl-carrier protein] <=> 3-Oxododecanoyl-[acp] + CO2 + Acyl-carrier protein (R04963, EC 2.3.1.179). Catalysed by 3-oxoacyl-[acyl-carrier-protein] synthase II: 105040922, 105042027, 105042029, 105050521, 105053055, 105053059, 105056688, 105058598.
(18) 3-Oxododecanoyl-[acp] <=> (3R)-3-Hydroxydodecanoyl-[acyl-carrier protein]. (3R)-3-Hydroxydodecanoyl-[acyl-carrier protein] + NADP+ <=> 3-Oxododecanoyl-[acp] + NADPH + H+ (R04964, EC 1.1.1.100). Catalysed by 3-oxoacyl-[acyl-carrier protein] reductase: 105034507, 105035074, 105035520, 105038672, 105042279, 105042280, 105051367, 105057927, 105058779, 140851662.
(19) (3R)-3-Hydroxydodecanoyl-[acyl-carrier protein] <=> trans-Dodec-2-enoyl-[acp]. (3R)-3-Hydroxydodecanoyl-[acyl-carrier protein] <=> trans-Dodec-2-enoyl-[acp] + H2O (R04965, EC 4.2.1.59). Catalysed by 3-hydroxyacyl-[acyl-carrier-protein] dehydratase: 105038379, 105051936.
(20) trans-Dodec-2-enoyl-[acp] <=> Dodecanoyl-[acyl-carrier protein]. Dodecanoyl-[acyl-carrier protein] + NAD+ <=> trans-Dodec-2-enoyl-[acp] + NADH + H+ (R04724, EC 1.3.1.9). Catalysed by enoyl-[acyl-carrier protein] reductase I: 105050202, 105061231. Alternatively: Dodecanoyl-[acyl-carrier protein] + NADP+ <=> trans-Dodec-2-enoyl-[acp] + NADPH + H+ (R04725, EC 1.3.1.10, 1.3.1.-). Catalysed by enoyl-[acyl-carrier protein] reductase I: 105050202, 105061231; mitochondrial enoyl-[acyl-carrier protein] reductase / trans-2-enoyl-CoA reductase: 105045788.
(21) Dodecanoyl-[acyl-carrier protein] + Malonyl-[acyl-carrier protein] <=> 3-Oxotetradecanoyl-[acp]. Dodecanoyl-[acyl-carrier protein] + Malonyl-[acyl-carrier protein] <=> 3-Oxotetradecanoyl-[acp] + CO2 + Acyl-carrier protein (R04726, EC 2.3.1.179). Catalysed by 3-oxoacyl-[acyl-carrier-protein] synthase II: 105040922, 105042027, 105042029, 105050521, 105053055, 105053059, 105056688, 105058598.
(22) 3-Oxotetradecanoyl-[acp] <=> (3R)-3-Hydroxytetradecanoyl-[acyl-carrier protein]. (3R)-3-Hydroxytetradecanoyl-[acyl-carrier protein] + NADP+ <=> 3-Oxotetradecanoyl-[acp] + NADPH + H+ (R04566, EC 1.1.1.100). Catalysed by 3-oxoacyl-[acyl-carrier protein] reductase: 105034507, 105035074, 105035520, 105038672, 105042279, 105042280, 105051367, 105057927, 105058779, 140851662.
(23) (3R)-3-Hydroxytetradecanoyl-[acyl-carrier protein] <=> trans-Tetradec-2-enoyl-[acp]. (3R)-3-Hydroxytetradecanoyl-[acyl-carrier protein] <=> trans-Tetradec-2-enoyl-[acp] + H2O (R04568, EC 4.2.1.59). Catalysed by 3-hydroxyacyl-[acyl-carrier-protein] dehydratase: 105038379, 105051936.
(24) trans-Tetradec-2-enoyl-[acp] <=> Tetradecanoyl-[acp]. Tetradecanoyl-[acp] + NAD+ <=> trans-Tetradec-2-enoyl-[acp] + NADH + H+ (R04966, EC 1.3.1.9). Catalysed by enoyl-[acyl-carrier protein] reductase I: 105050202, 105061231. Alternatively: Tetradecanoyl-[acp] + NADP+ <=> trans-Tetradec-2-enoyl-[acp] + NADPH + H+ (R04967, EC 1.3.1.10, 1.3.1.-). Catalysed by enoyl-[acyl-carrier protein] reductase I: 105050202, 105061231; mitochondrial enoyl-[acyl-carrier protein] reductase / trans-2-enoyl-CoA reductase: 105045788.
(25) Tetradecanoyl-[acp] + Malonyl-[acyl-carrier protein] <=> 3-Oxohexadecanoyl-[acp]. Tetradecanoyl-[acp] + Malonyl-[acyl-carrier protein] <=> 3-Oxohexadecanoyl-[acp] + CO2 + Acyl-carrier protein (R04968, EC 2.3.1.179). Catalysed by 3-oxoacyl-[acyl-carrier-protein] synthase II: 105040922, 105042027, 105042029, 105050521, 105053055, 105053059, 105056688, 105058598.
(26) 3-Oxohexadecanoyl-[acp] <=> (3R)-3-Hydroxypalmitoyl-[acyl-carrier protein]. (3R)-3-Hydroxypalmitoyl-[acyl-carrier protein] + NADP+ <=> 3-Oxohexadecanoyl-[acp] + NADPH + H+ (R04543, EC 1.1.1.100). Catalysed by 3-oxoacyl-[acyl-carrier protein] reductase: 105034507, 105035074, 105035520, 105038672, 105042279, 105042280, 105051367, 105057927, 105058779, 140851662.
(27) (3R)-3-Hydroxypalmitoyl-[acyl-carrier protein] <=> trans-Hexadec-2-enoyl-[acp]. (3R)-3-Hydroxypalmitoyl-[acyl-carrier protein] <=> trans-Hexadec-2-enoyl-[acp] + H2O (R04544, EC 4.2.1.59). Catalysed by 3-hydroxyacyl-[acyl-carrier-protein] dehydratase: 105038379, 105051936.
(28) trans-Hexadec-2-enoyl-[acp] <=> Hexadecanoyl-[acp]. Hexadecanoyl-[acp] + NAD+ <=> trans-Hexadec-2-enoyl-[acp] + NADH + H+ (R04969, EC 1.3.1.9). Catalysed by enoyl-[acyl-carrier protein] reductase I: 105050202, 105061231. Alternatively: Hexadecanoyl-[acp] + NADP+ <=> trans-Hexadec-2-enoyl-[acp] + NADPH + H+ (R04970, EC 1.3.1.10, 1.3.1.-). Catalysed by enoyl-[acyl-carrier protein] reductase I: 105050202, 105061231; mitochondrial enoyl-[acyl-carrier protein] reductase / trans-2-enoyl-CoA reductase: 105045788.

beta-Oxidation (module M00087, complete in this genome):
(1) Palmitoyl-CoA <=> trans-Hexadec-2-enoyl-CoA. Palmitoyl-CoA + FAD <=> trans-Hexadec-2-enoyl-CoA + FADH2 (R01279, EC 1.3.3.6, 1.3.8.7). Catalysed by acyl-CoA oxidase: 105040970, 105041633, 105044588, 105054765, 105057357, 105059458; acyl-CoA dehydrogenase: 105045148.
(2) trans-Hexadec-2-enoyl-CoA <=> (S)-3-Hydroxyhexadecanoyl-CoA. (S)-3-Hydroxyhexadecanoyl-CoA <=> trans-Hexadec-2-enoyl-CoA + H2O (R04738, EC 4.2.1.17). Catalysed by enoyl-CoA hydratase: 105045000; enoyl-CoA hydratase/3-hydroxyacyl-CoA dehydrogenase: 105040837, 105045176, 105048300, 105052538.
(3) (S)-3-Hydroxyhexadecanoyl-CoA <=> 3-Oxopalmitoyl-CoA. (S)-3-Hydroxyhexadecanoyl-CoA + NAD+ <=> 3-Oxopalmitoyl-CoA + NADH + H+ (R04737, EC 1.1.1.211, 1.1.1.35). Catalysed by enoyl-CoA hydratase/3-hydroxyacyl-CoA dehydrogenase: 105040837, 105045176, 105048300, 105052538.
(4) 3-Oxopalmitoyl-CoA <=> Tetradecanoyl-CoA + Acetyl-CoA. Tetradecanoyl-CoA + Acetyl-CoA <=> CoA + 3-Oxopalmitoyl-CoA (R03991, EC 2.3.1.16). Catalysed by acetyl-CoA acyltransferase 1: 105043155, 105053607, 105055550, 105059131.
(5) Tetradecanoyl-CoA <=> trans-Tetradec-2-enoyl-CoA. Tetradecanoyl-CoA + FAD <=> trans-Tetradec-2-enoyl-CoA + FADH2 (R03990, EC 1.3.3.6, 1.3.8.7). Catalysed by acyl-CoA oxidase: 105040970, 105041633, 105044588, 105054765, 105057357, 105059458; acyl-CoA dehydrogenase: 105045148.
(6) trans-Tetradec-2-enoyl-CoA <=> (S)-3-Hydroxytetradecanoyl-CoA. (S)-3-Hydroxytetradecanoyl-CoA <=> trans-Tetradec-2-enoyl-CoA + H2O (R04740, EC 4.2.1.17). Catalysed by enoyl-CoA hydratase: 105045000; enoyl-CoA hydratase/3-hydroxyacyl-CoA dehydrogenase: 105040837, 105045176, 105048300, 105052538.
(7) (S)-3-Hydroxytetradecanoyl-CoA <=> 3-Oxotetradecanoyl-CoA. (S)-3-Hydroxytetradecanoyl-CoA + NAD+ <=> 3-Oxotetradecanoyl-CoA + NADH (R04739, EC 1.1.1.211, 1.1.1.35). Catalysed by enoyl-CoA hydratase/3-hydroxyacyl-CoA dehydrogenase: 105040837, 105045176, 105048300, 105052538.
(8) 3-Oxotetradecanoyl-CoA <=> Lauroyl-CoA + Acetyl-CoA. Lauroyl-CoA + Acetyl-CoA <=> CoA + 3-Oxotetradecanoyl-CoA (R03858, EC 2.3.1.16). Catalysed by acetyl-CoA acyltransferase 1: 105043155, 105053607, 105055550, 105059131.
(9) Lauroyl-CoA <=> 2-trans-Dodecenoyl-CoA. Lauroyl-CoA + FAD <=> 2-trans-Dodecenoyl-CoA + FADH2 (R03857, EC 1.3.3.6, 1.3.8.7). Catalysed by acyl-CoA oxidase: 105040970, 105041633, 105044588, 105054765, 105057357, 105059458; acyl-CoA dehydrogenase: 105045148.
(10) 2-trans-Dodecenoyl-CoA <=> (S)-3-Hydroxydodecanoyl-CoA. (S)-3-Hydroxydodecanoyl-CoA <=> 2-trans-Dodecenoyl-CoA + H2O (R04170, EC 4.2.1.17). Catalysed by enoyl-CoA hydratase: 105045000; enoyl-CoA hydratase/3-hydroxyacyl-CoA dehydrogenase: 105040837, 105045176, 105048300, 105052538.
(11) (S)-3-Hydroxydodecanoyl-CoA <=> 3-Oxododecanoyl-CoA. (S)-3-Hydroxydodecanoyl-CoA + NAD+ <=> 3-Oxododecanoyl-CoA + NADH + H+ (R04741, EC 1.1.1.211, 1.1.1.35). Catalysed by enoyl-CoA hydratase/3-hydroxyacyl-CoA dehydrogenase: 105040837, 105045176, 105048300, 105052538.
(12) 3-Oxododecanoyl-CoA <=> Decanoyl-CoA + Acetyl-CoA. Decanoyl-CoA + Acetyl-CoA <=> CoA + 3-Oxododecanoyl-CoA (R04742, EC 2.3.1.16). Catalysed by acetyl-CoA acyltransferase 1: 105043155, 105053607, 105055550, 105059131.
(13) Decanoyl-CoA <=> trans-Dec-2-enoyl-CoA. Decanoyl-CoA + FAD <=> trans-Dec-2-enoyl-CoA + FADH2 (R04754, EC 1.3.3.6, 1.3.8.7). Catalysed by acyl-CoA oxidase: 105040970, 105041633, 105044588, 105054765, 105057357, 105059458; acyl-CoA dehydrogenase: 105045148.
(14) trans-Dec-2-enoyl-CoA <=> (S)-Hydroxydecanoyl-CoA. (S)-Hydroxydecanoyl-CoA <=> trans-Dec-2-enoyl-CoA + H2O (R04744, EC 4.2.1.17). Catalysed by enoyl-CoA hydratase: 105045000; enoyl-CoA hydratase/3-hydroxyacyl-CoA dehydrogenase: 105040837, 105045176, 105048300, 105052538.
(15) (S)-Hydroxydecanoyl-CoA <=> 3-Oxodecanoyl-CoA. (S)-Hydroxydecanoyl-CoA + NAD+ <=> 3-Oxodecanoyl-CoA + NADH + H+ (R04743, EC 1.1.1.211, 1.1.1.35). Catalysed by enoyl-CoA hydratase/3-hydroxyacyl-CoA dehydrogenase: 105040837, 105045176, 105048300, 105052538.
(16) 3-Oxodecanoyl-CoA <=> Octanoyl-CoA + Acetyl-CoA. Octanoyl-CoA + Acetyl-CoA <=> CoA + 3-Oxodecanoyl-CoA (R03778, EC 2.3.1.16). Catalysed by acetyl-CoA acyltransferase 1: 105043155, 105053607, 105055550, 105059131.
(17) Octanoyl-CoA <=> trans-Oct-2-enoyl-CoA. Octanoyl-CoA + FAD <=> trans-Oct-2-enoyl-CoA + FADH2 (R03777, EC 1.3.3.6, 1.3.8.7). Catalysed by acyl-CoA oxidase: 105040970, 105041633, 105044588, 105054765, 105057357, 105059458; acyl-CoA dehydrogenase: 105045148.
(18) trans-Oct-2-enoyl-CoA <=> (S)-3-Hydroxyoctanoyl-CoA. (S)-3-Hydroxyoctanoyl-CoA <=> trans-Oct-2-enoyl-CoA + H2O (R04746, EC 4.2.1.17). Catalysed by enoyl-CoA hydratase: 105045000; enoyl-CoA hydratase/3-hydroxyacyl-CoA dehydrogenase: 105040837, 105045176, 105048300, 105052538.
(19) (S)-3-Hydroxyoctanoyl-CoA <=> 3-Oxooctanoyl-CoA. (S)-3-Hydroxyoctanoyl-CoA + NAD+ <=> 3-Oxooctanoyl-CoA + NADH + H+ (R04745, EC 1.1.1.211, 1.1.1.35). Catalysed by enoyl-CoA hydratase/3-hydroxyacyl-CoA dehydrogenase: 105040837, 105045176, 105048300, 105052538.
(20) 3-Oxooctanoyl-CoA <=> Hexanoyl-CoA + Acetyl-CoA. Hexanoyl-CoA + Acetyl-CoA <=> CoA + 3-Oxooctanoyl-CoA (R04747, EC 2.3.1.16). Catalysed by acetyl-CoA acyltransferase 1: 105043155, 105053607, 105055550, 105059131.
(21) Hexanoyl-CoA <=> trans-Hex-2-enoyl-CoA. Hexanoyl-CoA + FAD <=> trans-Hex-2-enoyl-CoA + FADH2 (R04751, EC 1.3.3.6, 1.3.8.7). Catalysed by acyl-CoA oxidase: 105040970, 105041633, 105044588, 105054765, 105057357, 105059458; acyl-CoA dehydrogenase: 105045148.
(22) trans-Hex-2-enoyl-CoA <=> (S)-Hydroxyhexanoyl-CoA. (S)-Hydroxyhexanoyl-CoA <=> trans-Hex-2-enoyl-CoA + H2O (R04749, EC 4.2.1.17). Catalysed by enoyl-CoA hydratase: 105045000; enoyl-CoA hydratase/3-hydroxyacyl-CoA dehydrogenase: 105040837, 105045176, 105048300, 105052538.
(23) (S)-Hydroxyhexanoyl-CoA <=> 3-Oxohexanoyl-CoA. (S)-Hydroxyhexanoyl-CoA + NAD+ <=> 3-Oxohexanoyl-CoA + NADH + H+ (R04748, EC 1.1.1.211, 1.1.1.35). Catalysed by enoyl-CoA hydratase/3-hydroxyacyl-CoA dehydrogenase: 105040837, 105045176, 105048300, 105052538.
(24) 3-Oxohexanoyl-CoA <=> Butanoyl-CoA + Acetyl-CoA. Acetyl-CoA + Butanoyl-CoA <=> CoA + 3-Oxohexanoyl-CoA (R01177, EC 2.3.1.16, 2.3.1.9). Catalysed by acetyl-CoA C-acetyltransferase: 105056313, 105060540; acetyl-CoA acyltransferase 1: 105043155, 105053607, 105055550, 105059131.
(25) Butanoyl-CoA <=> Crotonoyl-CoA. Butanoyl-CoA + FAD <=> FADH2 + Crotonoyl-CoA (R01175, EC 1.3.3.6, 1.3.8.7). Catalysed by acyl-CoA oxidase: 105040970, 105041633, 105044588, 105054765, 105057357, 105059458; acyl-CoA dehydrogenase: 105045148.
(26) Crotonoyl-CoA <=> (S)-3-Hydroxybutanoyl-CoA. (S)-3-Hydroxybutanoyl-CoA <=> Crotonoyl-CoA + H2O (R03026, EC 4.2.1.17). Catalysed by enoyl-CoA hydratase: 105045000; enoyl-CoA hydratase/3-hydroxyacyl-CoA dehydrogenase: 105040837, 105045176, 105048300, 105052538.
(27) (S)-3-Hydroxybutanoyl-CoA <=> Acetoacetyl-CoA. (S)-3-Hydroxybutanoyl-CoA + NAD+ <=> Acetoacetyl-CoA + NADH + H+ (R01975, EC 1.1.1.35). Catalysed by enoyl-CoA hydratase/3-hydroxyacyl-CoA dehydrogenase: 105040837, 105045176, 105048300, 105052538.
(28) Acetoacetyl-CoA <=> Acetyl-CoA. 2 Acetyl-CoA <=> CoA + Acetoacetyl-CoA (R00238, EC 2.3.1.16, 2.3.1.9). Catalysed by acetyl-CoA C-acetyltransferase: 105056313, 105060540; acetyl-CoA acyltransferase 1: 105043155, 105053607, 105055550, 105059131.

Phytosterol biosynthesis, squalene 2,3-epoxide => campesterol/sitosterol (module M00917, complete in this genome):
(1) (S)-2,3-Epoxysqualene <=> Cycloartenol (R03200, EC 5.4.99.8). Catalysed by cycloartenol synthase: 105033111, 105049265, 105049266, 105049267, 105053370.
(2) Cycloartenol <=> 24-Methylidenecycloartanol. Cycloartenol + S-Adenosyl-L-methionine <=> 24-Methylidenecycloartanol + S-Adenosyl-L-homocysteine (R07481, EC 2.1.1.41). Catalysed by sterol 24-C-methyltransferase: 105035517, 105046511, 105055167.
(3) 24-Methylidenecycloartanol <=> 3beta-Hydroxy-4beta,14alpha-dimethyl-9beta,19-cyclo-5alpha-ergost-24(24(1))-en-4alpha-carboxylate. 24-Methylidenecycloartanol + 6 Ferrocytochrome b5 + 3 Oxygen + 6 H+ <=> 3beta-Hydroxy-4beta,14alpha-dimethyl-9beta,19-cyclo-5alpha-ergost-24(24(1))-en-4alpha-carboxylate + 6 Ferricytochrome b5 + 4 H2O (R12377, EC 1.14.18.10). Catalysed by plant 4,4-dimethylsterol C-4alpha-methyl-monooxygenase: 105033591, 105035357, 105042945, 140852517.
(4) 3beta-Hydroxy-4beta,14alpha-dimethyl-9beta,19-cyclo-5alpha-ergost-24(24(1))-en-4alpha-carboxylate <=> Cycloeucalenone. 3beta-Hydroxy-4beta,14alpha-dimethyl-9beta,19-cyclo-5alpha-ergost-24(24(1))-en-4alpha-carboxylate + NAD+ <=> Cycloeucalenone + NADH + CO2 + H+ (R12371, EC 1.1.1.418). Catalysed by plant 3beta-hydroxysteroid-4alpha-carboxylate 3-dehydrogenase: 105035203, 105056704.
(5) Cycloeucalenone <=> Cycloeucalenol. Reaction R12399. No gene is listed for this step.
(6) Cycloeucalenol <=> Obtusifoliol (R03775, EC 5.5.1.9). Catalysed by cycloeucalenol cycloisomerase: 105038657, 105043283, 105051400.
(7) Obtusifoliol <=> 4alpha-Methyl-5alpha-ergosta-8,14,24(28)-trien-3beta-ol. Obtusifoliol + 3 [Reduced NADPH---hemoprotein reductase] + 3 Oxygen <=> 4alpha-Methyl-5alpha-ergosta-8,14,24(28)-trien-3beta-ol + Formate + 3 [Oxidized NADPH---hemoprotein reductase] + 4 H2O (R05731, EC 1.14.14.154). Catalysed by sterol 14alpha-demethylase: 105051084.
(8) 4alpha-Methyl-5alpha-ergosta-8,14,24(28)-trien-3beta-ol <=> 4alpha-Methylfecosterol. 4alpha-Methyl-5alpha-ergosta-8,14,24(28)-trien-3beta-ol + NADPH + H+ <=> 4alpha-Methylfecosterol + NADP+ (R07483, EC 1.3.1.70). Catalysed by Delta14-sterol reductase: 105035969.
(9) 4alpha-Methylfecosterol <=> 24-Methylenelophenol (R07484, EC 5.3.3.5). Catalysed by cholestenol Delta-isomerase: 105037247, 105050974, 140859768.
(10) 24-Methylenelophenol <=> 24-Ethylidenelophenol. S-Adenosyl-L-methionine + 24-Methylenelophenol <=> S-Adenosyl-L-homocysteine + 24-Ethylidenelophenol (R05776, EC 2.1.1.143). Catalysed by 24-methylenesterol C-methyltransferase: 105061201.
(11) 24-Ethylidenelophenol <=> 4alpha-Carboxy-stigmasta-7,24(24(1))-dien-3beta-ol. 24-Ethylidenelophenol + 6 Ferrocytochrome b5 + 3 Oxygen + 6 H+ <=> 4alpha-Carboxy-stigmasta-7,24(24(1))-dien-3beta-ol + 6 Ferricytochrome b5 + 4 H2O (R12379, EC 1.14.18.11). Catalysed by plant 4alpha-monomethylsterol monooxygenase: 105044346, 105046366, 105052184, 105056895.
(12) 4alpha-Carboxy-stigmasta-7,24(24(1))-dien-3beta-ol <=> Avenastenone. 4alpha-Carboxy-stigmasta-7,24(24(1))-dien-3beta-ol + NAD+ <=> Avenastenone + NADH + CO2 + H+ (R12376, EC 1.1.1.418). Catalysed by plant 3beta-hydroxysteroid-4alpha-carboxylate 3-dehydrogenase: 105035203, 105056704.
(13) Avenastenone <=> Delta7-Avenasterol. Reaction R12401. No gene is listed for this step.
(14) Delta7-Avenasterol <=> 5-Dehydroavenasterol. Delta7-Avenasterol + 2 Ferrocytochrome b5 + Oxygen + 2 H+ <=> 5-Dehydroavenasterol + 2 Ferricytochrome b5 + 2 H2O (R07486, EC 1.14.19.20). Catalysed by Delta7-sterol 5-desaturase: 105041251, 105048406.
(15) 5-Dehydroavenasterol <=> Isofucosterol (R07487, EC 1.3.1.21). Catalysed by 7-dehydrocholesterol reductase: 105049359, 105050866.
(16) Isofucosterol <=> beta-Sitosterol. Isofucosterol + NADPH + H+ <=> beta-Sitosterol + NADP+ (R07488, EC 1.3.1.-). Catalysed by Delta24-sterol reductase: 105055409, 105058937.
(17) From the product of step 9: 24-Methylenelophenol <=> 3beta-Hydroxyergosta-7,24(24(1))-dien-4alpha-carboxylate. 24-Methylenelophenol + 6 Ferrocytochrome b5 + 3 Oxygen + 6 H+ <=> 3beta-Hydroxyergosta-7,24(24(1))-dien-4alpha-carboxylate + 6 Ferricytochrome b5 + 4 H2O (R12378, EC 1.14.18.11). Catalysed by plant 4alpha-monomethylsterol monooxygenase: 105044346, 105046366, 105052184, 105056895.
(18) 3beta-Hydroxyergosta-7,24(24(1))-dien-4alpha-carboxylate <=> Episterone. 3beta-Hydroxyergosta-7,24(24(1))-dien-4alpha-carboxylate + NAD+ <=> Episterone + NADH + CO2 + H+ (R12375, EC 1.1.1.418). Catalysed by plant 3beta-hydroxysteroid-4alpha-carboxylate 3-dehydrogenase: 105035203, 105056704.
(19) Episterone <=> Episterol. Reaction R12400. No gene is listed for this step.
(20) Episterol <=> 5-Dehydroepisterol. Episterol + 2 Ferrocytochrome b5 + Oxygen + 2 H+ <=> 5-Dehydroepisterol + 2 Ferricytochrome b5 + 2 H2O (R07491, EC 1.14.19.20). Catalysed by Delta7-sterol 5-desaturase: 105041251, 105048406.
(21) 5-Dehydroepisterol <=> 24-Methylenecholesterol (R07492, EC 1.3.1.21). Catalysed by 7-dehydrocholesterol reductase: 105049359, 105050866.
(22) 24-Methylenecholesterol <=> Campesterol. 24-Methylenecholesterol + NADPH + H+ <=> Campesterol + NADP+ (R07493, EC 1.3.1.-). Catalysed by Delta24-sterol reductase: 105055409, 105058937.

Jasmonic acid biosynthesis (module M00113, complete in this genome):
(1) (9Z,12Z,15Z)-Octadecatrienoic acid <=> 13(S)-HPOT. (9Z,12Z,15Z)-Octadecatrienoic acid + Oxygen <=> 13(S)-HPOT (R07869, EC 1.13.11.12). Catalysed by lipoxygenase: 105038631, 105039460, 105041807, 105050486, 105051386, 105053112, 105056718, 105061262, 105061263, 140851551, 140851988, 140856490.
(2) 13(S)-HPOT <=> (9Z,15Z)-(13S)-12,13-Epoxyoctadeca-9,11,15-trienoic acid. 13(S)-HPOT <=> (9Z,15Z)-(13S)-12,13-Epoxyoctadeca-9,11,15-trienoic acid + H2O (R07863, EC 4.2.1.92). Catalysed by hydroperoxide dehydratase: 105036431, 105039328, 105040402, 105060026.
(3) (9Z,15Z)-(13S)-12,13-Epoxyoctadeca-9,11,15-trienoic acid <=> (9S,13S,15Z)-12-Oxophyto-10,15-dienoate (R03402, EC 5.3.99.6). Catalysed by allene oxide cyclase: 105041662, 105047523.
(4) (9S,13S,15Z)-12-Oxophyto-10,15-dienoate <=> (9S,13S,15Z)-12-Oxo-10,11-dihydrophyto-15-enoate. (9S,13S,15Z)-12-Oxo-10,11-dihydrophyto-15-enoate + NADP+ <=> (9S,13S,15Z)-12-Oxophyto-10,15-dienoate + NADPH + H+ (R03401, EC 1.3.1.42). Catalysed by 12-oxophytodienoic acid reductase: 105038559, 105038560, 105051588, 105051589, 105051591, 105051592, 105051651, 140850897, 140851561, 140851659, 140851660, 140858630.
(5) (9S,13S,15Z)-12-Oxo-10,11-dihydrophyto-15-enoate <=> OPC8-CoA. ATP + (9S,13S,15Z)-12-Oxo-10,11-dihydrophyto-15-enoate + CoA <=> AMP + Diphosphate + OPC8-CoA (R07887, EC 6.2.1.-). Catalysed by OPC-8:0 CoA ligase 1: 105032483, 105055657, 105059135, 105059235, 105061552, 105061553, 140852666.
(6) OPC8-CoA <=> trans-2-Enoyl-OPC8-CoA. OPC8-CoA + FAD <=> trans-2-Enoyl-OPC8-CoA + FADH2 (R07888, EC 1.3.3.6). Catalysed by acyl-CoA oxidase: 105040970, 105041633, 105044588, 105054765, 105057357, 105059458.
(7) trans-2-Enoyl-OPC8-CoA => 3-Oxo-OPC8-CoA. 3-Hydroxy-OPC8-CoA <=> trans-2-Enoyl-OPC8-CoA + H2O (R07889, EC 4.2.1.17). Catalysed by enoyl-CoA hydratase/3-hydroxyacyl-CoA dehydrogenase: 105040837, 105045176, 105048300, 105052538. Alternatively: 3-Hydroxy-OPC8-CoA + NAD+ <=> 3-Oxo-OPC8-CoA + NADH + H+ (R07890, EC 1.1.1.211, 1.1.1.35). Catalysed by enoyl-CoA hydratase/3-hydroxyacyl-CoA dehydrogenase: 105040837, 105045176, 105048300, 105052538.
(8) 3-Oxo-OPC8-CoA <=> OPC6-CoA. OPC6-CoA + Acetyl-CoA <=> CoA + 3-Oxo-OPC8-CoA (R07891, EC 2.3.1.16). Catalysed by acetyl-CoA acyltransferase 1: 105043155, 105053607, 105055550, 105059131.
(9) OPC6-CoA <=> trans-2-Enoyl-OPC6-CoA. OPC6-CoA + FAD <=> trans-2-Enoyl-OPC6-CoA + FADH2 (R07892, EC 1.3.3.6). Catalysed by acyl-CoA oxidase: 105040970, 105041633, 105044588, 105054765, 105057357, 105059458.
(10) trans-2-Enoyl-OPC6-CoA => 3-Oxo-OPC6-CoA. 3-Hydroxy-OPC6-CoA <=> trans-2-Enoyl-OPC6-CoA + H2O (R07893, EC 4.2.1.17). Catalysed by enoyl-CoA hydratase/3-hydroxyacyl-CoA dehydrogenase: 105040837, 105045176, 105048300, 105052538. Alternatively: 3-Hydroxy-OPC6-CoA + NAD+ <=> 3-Oxo-OPC6-CoA + NADH + H+ (R07894, EC 1.1.1.211, 1.1.1.35). Catalysed by enoyl-CoA hydratase/3-hydroxyacyl-CoA dehydrogenase: 105040837, 105045176, 105048300, 105052538.
(11) 3-Oxo-OPC6-CoA <=> OPC4-CoA. OPC4-CoA + Acetyl-CoA <=> CoA + 3-Oxo-OPC6-CoA (R07895, EC 2.3.1.16). Catalysed by acetyl-CoA acyltransferase 1: 105043155, 105053607, 105055550, 105059131.
(12) OPC4-CoA <=> trans-2-Enoyl-OPC4-CoA. OPC4-CoA + FAD <=> trans-2-Enoyl-OPC4-CoA + FADH2 (R07896, EC 1.3.3.6). Catalysed by acyl-CoA oxidase: 105040970, 105041633, 105044588, 105054765, 105057357, 105059458.
(13) trans-2-Enoyl-OPC4-CoA => 3-Oxo-OPC4-CoA. 3-Hydroxy-OPC4-CoA <=> trans-2-Enoyl-OPC4-CoA + H2O (R07897, EC 4.2.1.17). Catalysed by enoyl-CoA hydratase/3-hydroxyacyl-CoA dehydrogenase: 105040837, 105045176, 105048300, 105052538. Alternatively: 3-Hydroxy-OPC4-CoA + NAD+ <=> 3-Oxo-OPC4-CoA + NADH + H+ (R07898, EC 1.1.1.211, 1.1.1.35). Catalysed by enoyl-CoA hydratase/3-hydroxyacyl-CoA dehydrogenase: 105040837, 105045176, 105048300, 105052538.
(14) 3-Oxo-OPC4-CoA <=> (+)-7-Isojasmonic acid CoA. (+)-7-Isojasmonic acid CoA + Acetyl-CoA <=> CoA + 3-Oxo-OPC4-CoA (R07899, EC 2.3.1.16). Catalysed by acetyl-CoA acyltransferase 1: 105043155, 105053607, 105055550, 105059131.
(15) (+)-7-Isojasmonic acid CoA <=> (+)-7-Isojasmonic acid. Reaction R07902. No gene is listed for this step.

N-glycan precursor biosynthesis (module M00055, complete in this genome):
(1) Dolichyl phosphate <=> N-Acetyl-D-glucosaminyldiphosphodolichol. UDP-N-acetyl-alpha-D-glucosamine + Dolichyl phosphate <=> UMP + N-Acetyl-D-glucosaminyldiphosphodolichol (R05969, EC 2.7.8.15). Catalysed by UDP-N-acetylglucosamine--dolichyl-phosphate N-acetylglucosaminephosphotransferase: 105045355.
(2) N-Acetyl-D-glucosaminyldiphosphodolichol <=> N,N'-Chitobiosyldiphosphodolichol. UDP-N-acetyl-D-glucosamine + N-Acetyl-D-glucosaminyldiphosphodolichol <=> UDP + N,N'-Chitobiosyldiphosphodolichol (R05970, EC 2.4.1.141). Catalysed by beta-1,4-N-acetylglucosaminyltransferase: 105049269; beta-1,4-N-acetylglucosaminyltransferase: 105054934, 105059563.
(3) N,N'-Chitobiosyldiphosphodolichol <=> (GlcNAc)2 (Man)1 (PP-Dol)1. GDP-D-mannose + N,N'-Chitobiosyldiphosphodolichol <=> GDP + G00003 (R05972, EC 2.4.1.142). Catalysed by beta-1,4-mannosyltransferase: 105060664.
(4) (GlcNAc)2 (Man)1 (PP-Dol)1 <=> (GlcNAc)2 (Man)2 (PP-Dol)1. GDP-D-mannose + G00003 <=> GDP + G00004 (R05973, EC 2.4.1.132). Catalysed by alpha-1,3/alpha-1,6-mannosyltransferase: 105033909, 105043944.
(5) (GlcNAc)2 (Man)2 (PP-Dol)1 <=> (GlcNAc)2 (Man)3 (PP-Dol)1. GDP-D-mannose + G00004 <=> GDP + G00005 (R06238, EC 2.4.1.257). Catalysed by alpha-1,3/alpha-1,6-mannosyltransferase: 105033909, 105043944.
(6) (GlcNAc)2 (Man)3 (PP-Dol)1 <=> (GlcNAc)2 (Man)4 (PP-Dol)1. G00005 + GDP-D-mannose <=> G10526 + GDP (R06127, EC 2.4.1.131). Catalysed by alpha-1,2-mannosyltransferase: 105057742.
(7) (GlcNAc)2 (Man)4 (PP-Dol)1 <=> (GlcNAc)2 (Man)5 (PP-Dol)1. G10526 + GDP-D-mannose <=> G00006 + GDP (R06128, EC 2.4.1.131). Catalysed by alpha-1,2-mannosyltransferase: 105057742.
(8) (GlcNAc)2 (Man)5 (PP-Dol)1 <=> (GlcNAc)2 (Man)6 (PP-Dol)1. Dolichyl phosphate D-mannose + G00006 <=> Dolichyl phosphate + G10595 (R06258, EC 2.4.1.258). Catalysed by alpha-1,3-mannosyltransferase: 105060271.
